SRR9274826.asm1 (Gibbons-Lab/2021_microbiome_course_data): Murein Recycling
Organism: an organism or community that the file does not name
13 reactions and 8 genes.
The model file names no subsystems; reactions are grouped by the subsystem or pathway that their identifiers have in BiGG, VMH, KEGG or MetaCyc, so a group may be only a fragment of its pathway.

1. N-acetylglucosamine kinase, EC 2.7.1.59
   N-Acetyl-D-glucosamine + ATP → N-Acetyl-D-glucosamine 6-phosphate + ADP + H+  (cytosol)

2. D-alanine-D-alanine dipeptidase, EC 3.4.13.22
   D-Alanyl-D-alanine + H2O → 2 D-Alanine  (cytosol)
   Genes: k141_35_5

3. L-alanyl-gamma-L-glutamate peptidase, EC 3.4.13.18
   L-alanine-L-glutamate + H2O → L-Alanine + L-Glutamate  (cytosol)

4. Murein D,D-endopeptidase (murein3px4p) (periplasm)
   H2O + Two disacharide linked murein units, tripeptide crosslinked tetrapeptide (A2pm->D-ala) (middle of chain) → Two linked disacharide tetrapeptide and tripeptide murein units (uncrosslinked, middle of chain)  (periplasm)

5. Murein lytic transglycosylase (murein4p3p) (periplasm)
   Two linked disacharide tetrapeptide and tripeptide murein units (uncrosslinked, middle of chain) → N-Acetyl-D-glucosamine(anhydrous)N-Acetylmuramyl-tripeptide + N-Acetyl-D-glucosamine(anhydrous)N-Acetylmuramyl-tetrapeptide  (periplasm)

6. N-Acetyl-D-glucosamine(anhydrous)N-Acetylmuramyl-tripeptide amidase (periplasm)
   N-Acetyl-D-glucosamine(anhydrous)N-Acetylmuramyl-tripeptide + H2O → L-alanine-D-glutamate-meso-2,6-diaminoheptanedioate + N-Acetyl-D-glucosamine(anhydrous)N-Acetylmuramic acid  (periplasm)

7. Tripeptide (LalaDgluMdap) transport via ABC system (periplasm)
   L-alanine-D-glutamate-meso-2,6-diaminoheptanedioate [periplasm] + ATP [cytosol] + H2O [cytosol] → L-alanine-D-glutamate-meso-2,6-diaminoheptanedioate [cytosol] + ADP [cytosol] + H+ [cytosol] + Phosphate [cytosol]
   Genes: k141_51_50 or (k141_4_5 and k141_51_50 and k141_51_88) or (k141_4_5 and k141_51_50 and k141_54_50) or (k141_4_5 and k141_54_50 and k141_54_53) or (k141_51_50 and k141_54_49 and k141_54_50)

8. UDP-N-acetylmuramate:L-alanyl-gamma-D-glutamyl-meso-diaminopimelate ligase
   L-alanine-D-glutamate-meso-2,6-diaminoheptanedioate + ATP + UDP-N-acetylmuramate → ADP + H+ + Phosphate + UDP-N-acetylmuramoyl-L-alanyl-D-gamma-glutamyl-meso-2,6-diaminopimelate  (cytosol)
   Genes: k141_51_34

9. N-Acetyl-D-glucosamine(anhydrous)N-Acetylmuramyl-tetrapeptide amidase (periplasm)
   N-Acetyl-D-glucosamine(anhydrous)N-Acetylmuramyl-tetrapeptide + H2O → L-alanine-D-glutamate-meso-2,6-diaminoheptanedioate-D-alanine + N-Acetyl-D-glucosamine(anhydrous)N-Acetylmuramic acid  (periplasm)

10. Tetrapeptide (LalaDgluMdapDala) transport via ABC system (periplasm)
   L-alanine-D-glutamate-meso-2,6-diaminoheptanedioate-D-alanine [periplasm] + ATP [cytosol] + H2O [cytosol] → L-alanine-D-glutamate-meso-2,6-diaminoheptanedioate-D-alanine [cytosol] + ADP [cytosol] + H+ [cytosol] + Phosphate [cytosol]
   Genes: k141_51_50 or (k141_51_50 and k141_54_50) or (k141_51_50 and k141_51_88 and k141_54_49) or (k141_51_50 and k141_54_49 and k141_54_50) or (k141_54_49 and k141_54_50 and k141_54_53)

11. UDP-N-acetylmuramate:L-alanyl-gamma-D-glutamyl-meso-diaminopimelate-D-alanine ligase
   L-alanine-D-glutamate-meso-2,6-diaminoheptanedioate-D-alanine + ATP + UDP-N-acetylmuramate → ADP + H+ + Phosphate + UDP-N-acetylmuramoyl-L-alanyl-D-gamma-glutamyl-meso-2,6-diaminopimelate-D-alanine  (cytosol)
   Genes: k141_51_34

12. UDP-N-acetylmuramoyl-L-alanyl-D-gamma-glutamyl-meso-2,6-diaminopimelate-D-alanine L,D-carboxypeptidase
   H2O + UDP-N-acetylmuramoyl-L-alanyl-D-gamma-glutamyl-meso-2,6-diaminopimelate-D-alanine → D-Alanine + UDP-N-acetylmuramoyl-L-alanyl-D-gamma-glutamyl-meso-2,6-diaminopimelate  (cytosol)

13. Murein L,D-endopeptidase (murein5px3p) (periplasm)
   H2O + Two disacharide linked murein units, pentapeptide corsslinked tripeptide (A2pm->A2pm) (middle of chain) → Two linked disacharide pentapeptide and tripeptide murein units (uncrosslinked, middle of chain)  (periplasm)

Genes: k141_51_50, k141_4_5, k141_51_88, k141_54_50, k141_54_53, k141_54_49, k141_35_5, k141_51_34